Central Metabolism in an organism or community that the file does not name
Subsystem of P2_A4 (Mvgnu/glyclact), a genome-scale metabolic model of an organism or community that the file does not name. It holds 4 reactions and 3 genes.
The model file names no subsystems; reactions are grouped by the subsystem or pathway that their identifiers have in BiGG, VMH, KEGG or MetaCyc, so a group may be only a fragment of its pathway.

1. 1,3-propanediol dehydrogenase, EC 1.1.1.202
   3-Hydroxypropanal + H+ + Nicotinamide adenine dinucleotide - reduced <=> 1,3-Propanediol + Nicotinamide adenine dinucleotide  (cytosol)
   Genes: OOCKOHEF_03789

2. Isobutyryl-CoA mutase, EC 5.4.99.13
   Butanoyl-CoA <=> Isobutyryl-CoA  (cytosol)

3. Inositol 2-dehydrogenase, EC 1.1.1.18
   Myo-Inositol + Nicotinamide adenine dinucleotide => 2-Inosose + H+ + Nicotinamide adenine dinucleotide - reduced  (cytosol)
   Genes: OOCKOHEF_02272 or OOCKOHEF_02274

4. Vinylacetyl-CoA Delta-isomerase, EC 5.3.3.3
   Vinylacetyl-CoA <=> Crotonoyl-CoA  (cytosol)

Genes: OOCKOHEF_03789, OOCKOHEF_02272, OOCKOHEF_02274